One subsystem of AGORA2 Acinetobacter baumannii W7282, a genome-scale metabolic model of Acinetobacter baumannii W7282, version 2.01: 12 reactions and 23 genes.

1. Acetyl-CoA:acetoacetyl-CoA transferase, reversible, EC 2.8.3.8
   Acetoacetyl-CoA + Acetate <-> Acetoacetate + Acetyl-CoA  (cytosol)
   Genes: W7282_RS0115045 and unknown gene

2. acetoin dehydrogenase complex, EC 2.3.1.190
   (R)-Acetoin + Coenzyme A + Nicotinamide adenine dinucleotide <-> Acetaldehyde + Acetyl-CoA + proton + Nicotinamide adenine dinucleotide - reduced  (cytosol)
   Genes: W7282_RS0113995 and W7282_RS0113985 and W7282_RS0113980 and W7282_RS0113990

3. Acetyl-CoA:butyrate-CoA transferase, reversible, EC 2.8.3.8
   Acetate + Butanoyl-CoA <-> Acetyl-CoA + Butyrate  (cytosol)
   Genes: unknown gene and W7282_RS0115045

4. acyl-CoA dehydrogenase (hexanoyl-CoA), EC 1.3.8.1
   proton + trans-Hex-2-enoyl-CoA + Nicotinamide adenine dinucleotide - reduced <-> Hexanoyl-CoA (n-C6:0CoA) + Nicotinamide adenine dinucleotide  (cytosol)
   Genes: W7282_RS0107515 or W7282_RS0117210 or W7282_RS0105125 or W7282_RS0111680 or W7282_RS0101035 or W7282_RS0115820

5. R R butanediol dehydrogenase, EC 1.1.1.4
   R R 2 3 Butanediol + Nicotinamide adenine dinucleotide <-> (R)-Acetoin + proton + Nicotinamide adenine dinucleotide - reduced  (cytosol)
   Genes: W7282_RS0113970

6. Hydroxymethylglutaryl-CoA lyase, EC 4.1.3.4
   Hydroxymethylglutaryl-CoA -> Acetoacetate + Acetyl-CoA  (cytosol)
   Genes: W7282_RS0108670

7. malate decarboxylating oxidoreductase (decarboxylating), EC 1.1.1.83
   D-Malate + Nicotinamide adenine dinucleotide -> Carbon dioxide + Nicotinamide adenine dinucleotide - reduced + Pyruvate  (cytosol)
   Genes: W7282_RS0114205 and W7282_RS0114205

8. acetoacetyl-CoA reductase reversible
   Acetoacetyl-CoA + proton + Nicotinamide adenine dinucleotide phosphate - reduced -> (S)-3-hydroxybutanoyl-CoA(4-) + Nicotinamide adenine dinucleotide phosphate  (cytosol)
   Genes: W7282_RS0108740

9. (S)-3-Hydroxybutanoyl-coa[c] 3-epimerase, EC 5.1.2.3
   (S)-3-hydroxybutanoyl-CoA(4-) <-> (R)-3-hydroxybutanoyl-CoA(4-)  (cytosol)
   Genes: W7282_RS0114585 or W7282_RS0103855

10. (S,S)-Butane-2,3-diol:NAD+ oxidoreductase, EC 1.1.1.76
   (S,S)-2,3-Butanediol + Nicotinamide adenine dinucleotide <-> (S)-Acetoin + proton + Nicotinamide adenine dinucleotide - reduced  (cytosol)
   Genes: W7282_RS0113970 or W7282_RS0113975

11. acyl-CoA dehydrogenase (butanoyl-CoA), EC 1.3.8.1
   crotonoyl-CoA(4-) + proton + Nicotinamide adenine dinucleotide - reduced <-> Butanoyl-CoA + Nicotinamide adenine dinucleotide  (cytosol)
   Genes: (W7282_RS0115820 or W7282_RS0117210 or W7282_RS0107515 or W7282_RS0105125 or W7282_RS0111680 or W7282_RS0101035) or (W7282_RS0111510 or W7282_RS0105085 or W7282_RS0108785 or W7282_RS0108055)

12. acyl-CoA dehydrogenase (butanoyl-CoA)
   Butanoyl-CoA + Flavin adenine dinucleotide oxidized -> crotonoyl-CoA(4-) + Flavin adenine dinucleotide reduced  (cytosol)
   Genes: W7282_RS0108650

Subsystem: Butanoate metabolism